# Novobiocin biosynthesis - Mycobacterium avium subsp. paratuberculosis E93
KEGG pathway mavu00401
Organism: Mycobacterium avium subsp. paratuberculosis E93 (Prokaryotes > Bacteria > Actinomycetota > Mycobacterium)
Genes are placed on KEGG's reference pathway by orthology. The organism may not use every step.
Class: Metabolism > Biosynthesis of other secondary metabolites

Reactions:
* L-Tyrosine <=> 3-(4-Hydroxyphenyl)pyruvate. L-Tyrosine + 2-Oxoglutarate <=> 3-(4-Hydroxyphenyl)pyruvate + L-Glutamate (R00734, EC 2.6.1.9). Catalysed by histidinol-phosphate aminotransferase: RE97_18020, RE97_12720, RE97_21590.
* Prephenate => 3-(4-Hydroxyphenyl)pyruvate. Prephenate + NAD+ <=> 3-(4-Hydroxyphenyl)pyruvate + CO2 + NADH + H+ (R01728, EC 1.3.1.12). Catalysed by prephenate dehydrogenase: RE97_17890.
